Thiamine metabolism in an organism or community that the file does not name
Subsystem of allOutput (diCenzo-GC/S_meliloti_pSymA_swapping), a genome-scale metabolic model of an organism or community that the file does not name. It holds 7 reactions and 9 genes.
The model file names no subsystems; reactions are grouped by the subsystem or pathway that their identifiers have in BiGG, VMH, KEGG or MetaCyc, so a group may be only a fragment of its pathway.

1. ATP:thiamin pyrophosphotransferase (rxn00440_c0), EC 2.7.6.2
   ATP + Thiamin <-> TPP + AMP  (cytosol)
   Genes: Annotated_BL225C.CDS.10157

2. ATP:4-amino-5-hydroxymethyl-2-methylpyrimidine 5-phosphotransferase (rxn02484_c0), EC 2.7.1.49
   ATP + Toxopyrimidine <-> ADP + 4-Amino-5-phosphomethyl-2-methylpyrimidine  (cytosol)
   Genes: Annotated_BL225C.CDS.12312

3. ATP:4-amino-2-methyl-5-phosphomethylpyrimidine phosphotransferase (rxn03108_c0), EC 2.7.4.7
   ATP + 4-Amino-5-phosphomethyl-2-methylpyrimidine <-> ADP + 4-Amino-2-methyl-5-diphosphomethylpyrimidine  (cytosol)
   Genes: Annotated_BL225C.CDS.12312

4. 2-Methyl-4-amino-5-hydroxymethylpyrimidine-diphosphate:4-methyl-5- (rxn02305_c0), EC 2.5.1.3
   H+ + 4-Methyl-5--2-phosphoethyl-thiazole + 4-Amino-2-methyl-5-diphosphomethylpyrimidine <-> PPi + Thiamine phosphate  (cytosol)
   Genes: Annotated_BL225C.CDS.9744 or Annotated_BL225C.CDS.13410

5. ATP:thiamin-phosphate phosphotransferase (rxn00438_c0), EC 2.7.4.16
   ATP + Thiamine phosphate -> TPP + ADP  (cytosol)
   Genes: unknown gene

6. 1-Deoxy-D-xylulose-5-phosphate pyruvate-lyase (carboxylating) (rxn03909_c0), EC 2.2.1.7
   H+ + Pyruvate + Glyceraldehyde3-phosphate -> CO2 + 1-deoxy-D-xylulose5-phosphate  (cytosol)
   Genes: Annotated_BL225C.CDS.7637

7. glycine oxidase (rxn07295_c0), EC 1.4.3.19
   Glycine -> 3 H+ + Iminoglycine  (cytosol)
   Genes: (Annotated_BL225C.CDS.12230 or Annotated_BL225C.CDS.13413) or (Annotated_BL225C.CDS.10779 or Annotated_BL225C.CDS.3961)